AGORA2 Streptococcus agalactiae CCUG 45061: Heme synthesis
Organism: Streptococcus agalactiae CCUG 45061
7 reactions and 1 gene.

- Fe2+ + Protoporphyrin → 2 H+ + Protoheme in the cytosol. Ferrochelatase, Cytosol, no gene assigned. MetaNetX MNXR70157.
- L-Glutamate 1-semialdehyde ⇌ 5-Amino-4-oxopentanoate in the cytosol. glutamate-1-semialdehyde aminotransferase (EC 5.4.3.8), no gene assigned. MetaNetX MNXR2422.
- 2 5-Amino-4-oxopentanoate → 2 H2O + H+ + Porphobilinogen in the cytosol. Porphobilinogen Synthase (EC 4.2.1.24), no gene assigned. Rhea 24067; KEGG R00036; MetaNetX MNXR103095.
- H2O + 4 Porphobilinogen → Hydroxymethylbilane + 4 Ammonium in the cytosol. Hydroxymethylbilane Synthase (EC 2.5.1.61, 4.3.1.8), no gene assigned. Rhea 13188; KEGG R00084; MetaNetX MNXR100658.
- Hydroxymethylbilane → H2O + Uroporphyrinogen III in the cytosol. Uroporphyrinogen-Iii Synthase (EC 4.2.1.75), no gene assigned. KEGG R03165; MetaNetX MNXR105139.
- 4 H+ + Uroporphyrinogen III → 4 CO2 + Coproporphyrinogen III in the cytosol. Uroporphyrinogen Decarboxylase (Uroporphyrinogen Iii) (EC 4.1.1.37), no gene assigned. KEGG R03197; MetaNetX MNXR105140.
- Coproporphyrinogen III + 2 H+ + O2 → 2 CO2 + 2 H2O + Protoporphyrinogen IX in the cytosol. Coproporphyrinogen Oxidase (O2 Required) (EC 1.3.3.3), encoded by SAG0075_RS114525. Rhea 18260; KEGG R03220; MetaNetX MNXR96880.